A KEGG organism pathway
Organism: Acinetobacter indicus (Prokaryotes > Bacteria > other Gammaproteobacteria > Acinetobacter) (part 3 of 6)
Derived from the reference map by orthology, which does not show that the pathway is active here.

## Reaction sequence 29
(2) N6-(1,2-Dicarboxyethyl)-AMP <=> AMP. N6-(1,2-Dicarboxyethyl)-AMP <=> Fumarate + AMP (R01083, EC 4.3.2.2). Catalysed by adenylosuccinate lyase: CTZ23_09610.
(3) AMP <=> ADP. ATP + AMP <=> 2 ADP (R00127, EC 2.7.4.3). Catalysed by adenylate kinase: CTZ23_04515.
(4) ADP <=> ATP. ATP + NDP <=> ADP + Nucleoside triphosphate (R00331, EC 2.7.4.6). Catalysed by nucleoside-diphosphate kinase: CTZ23_12620.

## Reaction sequence 30
(1) D-Ribulose 5-phosphate <=> D-Arabinose 5-phosphate. D-Arabinose 5-phosphate <=> D-Ribulose 5-phosphate (R01530, EC 5.3.1.13). Catalysed by arabinose-5-phosphate isomerase: CTZ23_05640.
(2) D-Arabinose 5-phosphate <=> 3-Deoxy-D-manno-octulosonate 8-phosphate. 3-Deoxy-D-manno-octulosonate 8-phosphate + Orthophosphate <=> Phosphoenolpyruvate + D-Arabinose 5-phosphate + H2O (R03254, EC 2.5.1.55). Catalysed by 2-dehydro-3-deoxyphosphooctonate aldolase (KDO 8-P synthase): CTZ23_06375.
(3) 3-Deoxy-D-manno-octulosonate 8-phosphate <=> 3-Deoxy-D-manno-octulosonate. 3-Deoxy-D-manno-octulosonate 8-phosphate + H2O <=> 3-Deoxy-D-manno-octulosonate + Orthophosphate (R03350, EC 3.1.3.45). Catalysed by 3-deoxy-D-manno-octulosonate 8-phosphate phosphatase (KDO 8-P phosphatase): CTZ23_05645.
(4) 3-Deoxy-D-manno-octulosonate <=> CMP-3-deoxy-D-manno-octulosonate. CTP + 3-Deoxy-D-manno-octulosonate <=> Diphosphate + CMP-3-deoxy-D-manno-octulosonate (R03351, EC 2.7.7.38). Catalysed by 3-deoxy-manno-octulosonate cytidylyltransferase (CMP-KDO synthetase): CTZ23_08065.

## Reaction sequence 31
(1) Catechol <=> cis,cis-Muconate. Catechol + Oxygen <=> cis,cis-Muconate (R00817, EC 1.13.11.1). Catalysed by catechol 1,2-dioxygenase: catA (CTZ23_07120).
(2) cis,cis-Muconate <=> (S)-5-Oxo-2,5-dihydrofuran-2-acetate (R06989, EC 5.5.1.1). Catalysed by muconate cycloisomerase: CTZ23_07130.
(3) (S)-5-Oxo-2,5-dihydrofuran-2-acetate <=> 2-Oxo-2,3-dihydrofuran-5-acetate (R06990, EC 5.3.3.4). Catalysed by muconolactone D-isomerase: catC (CTZ23_07125).
(4) 2-Oxo-2,3-dihydrofuran-5-acetate <=> 3-Oxoadipate. 2-Oxo-2,3-dihydrofuran-5-acetate + H2O <=> 3-Oxoadipate (R02991, EC 3.1.1.24). Catalysed by 3-oxoadipate enol-lactonase: pcaD (CTZ23_07075).

## Reaction sequence 32
(1) 3-Methyl-2-oxobutanoic acid + Acetyl-CoA <=> alpha-Isopropylmalate. alpha-Isopropylmalate + CoA <=> Acetyl-CoA + 3-Methyl-2-oxobutanoic acid + H2O (R01213, EC 2.3.3.13). Catalysed by 2-isopropylmalate synthase: leuA (CTZ23_02305).
(2) alpha-Isopropylmalate => (2R,3S)-3-Isopropylmalate. alpha-Isopropylmalate <=> 2-Isopropylmaleate + H2O (R03968, EC 4.2.1.33). Catalysed by 3-isopropylmalate/(R)-2-methylmalate dehydratase large subunit: leuC (CTZ23_13200); 3-isopropylmalate/(R)-2-methylmalate dehydratase small subunit: leuD (CTZ23_13195). Then: (2R,3S)-3-Isopropylmalate <=> 2-Isopropylmaleate + H2O (R04001, EC 4.2.1.33). Catalysed by 3-isopropylmalate/(R)-2-methylmalate dehydratase large subunit: leuC; 3-isopropylmalate/(R)-2-methylmalate dehydratase small subunit: leuD.
(3) (2R,3S)-3-Isopropylmalate <=> 4-Methyl-2-oxopentanoate. (2R,3S)-3-Isopropylmalate + NAD+ <=> (2S)-2-Isopropyl-3-oxosuccinate + NADH + H+ (R04426, EC 1.1.1.85). Catalysed by 3-isopropylmalate dehydrogenase: leuB (CTZ23_13185). Then: 4-Methyl-2-oxopentanoate + CO2 <=> (2S)-2-Isopropyl-3-oxosuccinate (R01652). Non-enzymatic.

## Reaction sequence 33
(1) Octanoyl-[acp] <=> [Lipoyl-carrier protein E2]-N6-octanoyl-L-lysine. Octanoyl-[acp] + Lipoyl-carrier protein E2 <=> [Lipoyl-carrier protein E2]-N6-octanoyl-L-lysine + Acyl-carrier protein (R12427, EC 2.3.1.181). Catalysed by lipoyl(octanoyl) transferase: lipB (CTZ23_11115).
(2) [Lipoyl-carrier protein E2]-N6-octanoyl-L-lysine <=> Enzyme N6-(dihydrolipoyl)lysine. [Lipoyl-carrier protein E2]-N6-octanoyl-L-lysine + [Fe-S] cluster scaffold protein carrying a [4Fe-4S]2+ cluster + 2 S-Adenosyl-L-methionine + 2 Reduced [2Fe-2S] ferredoxin + 8 H+ <=> Enzyme N6-(dihydrolipoyl)lysine + [Fe-S] cluster scaffold protein + 2 Hydrogen sulfide + 4 Fe2+ + 2 L-Methionine + 2 5'-Deoxyadenosine + 2 Oxidized [2Fe-2S] ferredoxin (R12423, EC 2.8.1.8). Catalysed by lipoyl synthase: lipA (CTZ23_04945).
(3) From the substrate of step 1: Octanoyl-[acp] <=> [Glycine cleavage system H]-N6-octanoyl-L-lysine. Octanoyl-[acp] + Glycine cleavage system H <=> [Glycine cleavage system H]-N6-octanoyl-L-lysine + Acyl-carrier protein (R12428, EC 2.3.1.181). Catalysed by lipoyl(octanoyl) transferase: lipB.
(4) [Glycine cleavage system H]-N6-octanoyl-L-lysine <=> Dihydrolipoylprotein. [Glycine cleavage system H]-N6-octanoyl-L-lysine + [Fe-S] cluster scaffold protein carrying a [4Fe-4S]2+ cluster + 2 S-Adenosyl-L-methionine + 2 Reduced [2Fe-2S] ferredoxin + 8 H+ <=> Dihydrolipoylprotein + [Fe-S] cluster scaffold protein + 2 Hydrogen sulfide + 4 Fe2+ + 2 L-Methionine + 2 5'-Deoxyadenosine + 2 Oxidized [2Fe-2S] ferredoxin (R12424, EC 2.8.1.8). Catalysed by lipoyl synthase: lipA.

## Reaction sequence 34
(1) UDP-N-acetyl-alpha-D-glucosamine <=> UDP-2-acetamido-2,6-dideoxy-beta-L-arabino-hexos-4-ulose. UDP-N-acetyl-alpha-D-glucosamine <=> UDP-2-acetamido-2,6-dideoxy-beta-L-arabino-hexos-4-ulose + H2O (R09697, EC 4.2.1.115). Catalysed by UDP-N-acetylglucosamine 4,6-dehydratase: CTZ23_14900.
(2) UDP-2-acetamido-2,6-dideoxy-beta-L-arabino-hexos-4-ulose <=> UDP-2-acetamido-2,6-dideoxy-beta-L-lyxo-4-hexulose (R12553, EC 1.1.1.367). Catalysed by UDP-2-acetamido-2,6-beta-L-arabino-hexul-4-ose reductase: CTZ23_14895.
(3) UDP-2-acetamido-2,6-dideoxy-beta-L-lyxo-4-hexulose <=> UDP-2-acetamido-2,6-dideoxy-beta-L-talose. UDP-2-acetamido-2,6-dideoxy-beta-L-lyxo-4-hexulose + NADPH + H+ <=> UDP-2-acetamido-2,6-dideoxy-beta-L-talose + NADP+ (R12552, EC 1.1.1.367). Catalysed by UDP-2-acetamido-2,6-beta-L-arabino-hexul-4-ose reductase: CTZ23_14895.
(4) UDP-2-acetamido-2,6-dideoxy-beta-L-talose <=> UDP-N-acetyl-beta-L-fucosamine (R10676, EC 5.1.3.28). Catalysed by UDP-N-acetyl-L-fucosamine synthase: CTZ23_14890.

## Reaction sequence 35
(1) 5-(2-Hydroxyethyl)-4-methylthiazole <=> 4-Methyl-5-(2-phosphooxyethyl)thiazole. ATP + 5-(2-Hydroxyethyl)-4-methylthiazole <=> ADP + 4-Methyl-5-(2-phosphooxyethyl)thiazole (R04448, EC 2.7.1.50). Catalysed by hydroxyethylthiazole kinase: CTZ23_06060.
(2) New starting compound: 4-Amino-5-hydroxymethyl-2-methylpyrimidine <=> 4-Amino-2-methyl-5-(phosphooxymethyl)pyrimidine. ATP + 4-Amino-5-hydroxymethyl-2-methylpyrimidine <=> ADP + 4-Amino-2-methyl-5-(phosphooxymethyl)pyrimidine (R03471, EC 2.7.1.49). Catalysed by hydroxymethylpyrimidine/phosphomethylpyrimidine kinase: CTZ23_12140.
(3) 4-Amino-2-methyl-5-(phosphooxymethyl)pyrimidine <=> 4-Amino-5-hydroxymethyl-2-methylpyrimidine diphosphate. ATP + 4-Amino-2-methyl-5-(phosphooxymethyl)pyrimidine <=> ADP + 4-Amino-5-hydroxymethyl-2-methylpyrimidine diphosphate (R04509, EC 2.7.4.7). Catalysed by hydroxymethylpyrimidine/phosphomethylpyrimidine kinase: CTZ23_12140.
(4) 4-Amino-5-hydroxymethyl-2-methylpyrimidine diphosphate + 4-Methyl-5-(2-phosphooxyethyl)thiazole <=> Thiamin monophosphate. 4-Amino-5-hydroxymethyl-2-methylpyrimidine diphosphate + 4-Methyl-5-(2-phosphooxyethyl)thiazole <=> Diphosphate + Thiamin monophosphate (R03223, EC 2.5.1.3). Catalysed by thiamine-phosphate pyrophosphorylase: CTZ23_05375.

## Reaction sequence 36
(1) 1,6-Anhydro-N-acetyl-beta-muramate <=> N-Acetylmuramic acid 6-phosphate. ATP + 1,6-Anhydro-N-acetyl-beta-muramate + H2O <=> ADP + N-Acetylmuramic acid 6-phosphate (R12755, EC 2.7.1.170). Catalysed by anhydro-N-acetylmuramic acid kinase: CTZ23_00060.
(2) N-Acetylmuramic acid 6-phosphate <=> N-Acetylmuramate. N-Acetylmuramic acid 6-phosphate + H2O <=> N-Acetylmuramate + Orthophosphate (R11785, EC 3.1.3.105). Catalysed by N-acetyl-D-muramate 6-phosphate phosphatase: CTZ23_00205.
(3) N-Acetylmuramate <=> N-Acetylmuramic acid alpha-1-phosphate. N-Acetylmuramate + ATP <=> N-Acetylmuramic acid alpha-1-phosphate + ADP (R11024, EC 2.7.1.221). Catalysed by N-acetylmuramate 1-kinase: CTZ23_08110.
(4) N-Acetylmuramic acid alpha-1-phosphate <=> UDP-N-acetylmuramate. N-Acetylmuramic acid alpha-1-phosphate + UTP <=> UDP-N-acetylmuramate + Diphosphate (R11025, EC 2.7.7.99). Catalysed by N-acetyl-alpha-D-muramate 1-phosphate uridylyltransferase: CTZ23_08105.

## Reaction sequence 37
(1) 3-Phospho-D-glycerate <=> 3-Phosphonooxypyruvate. 3-Phospho-D-glycerate + NAD+ <=> 3-Phosphonooxypyruvate + NADH + H+ (R01513, EC 1.1.1.95). Catalysed by D-3-phosphoglycerate dehydrogenase / 2-oxoglutarate reductase: CTZ23_01675.
(2) 3-Phosphonooxypyruvate <=> O-Phospho-L-serine. O-Phospho-L-serine + 2-Oxoglutarate <=> 3-Phosphonooxypyruvate + L-Glutamate (R04173, EC 2.6.1.52). Catalysed by phosphoserine aminotransferase: serC (CTZ23_10135).
(3) O-Phospho-L-serine <=> L-Serine. O-Phospho-L-serine + H2O <=> L-Serine + Orthophosphate (R00582, EC 3.1.3.3). Catalysed by phosphoserine phosphatase: serB (CTZ23_00345); phosphoserine / homoserine phosphotransferase: thrH.

## Reaction sequence 38
(1) L-Glutamate <=> L-Glutamyl 5-phosphate. ATP + L-Glutamate <=> ADP + L-Glutamyl 5-phosphate (R00239, EC 2.7.2.11). Catalysed by glutamate 5-kinase: CTZ23_09665.
(2) L-Glutamyl 5-phosphate <=> L-Glutamate 5-semialdehyde. L-Glutamate 5-semialdehyde + Orthophosphate + NADP+ <=> L-Glutamyl 5-phosphate + NADPH + H+ (R03313, EC 1.2.1.41). Catalysed by glutamate-5-semialdehyde dehydrogenase: CTZ23_02375.
(3) L-Glutamate 5-semialdehyde <=> (S)-1-Pyrroline-5-carboxylate. L-Glutamate 5-semialdehyde <=> (S)-1-Pyrroline-5-carboxylate + H2O (R03314). Non-enzymatic.
(4) (S)-1-Pyrroline-5-carboxylate <=> L-Proline. L-Proline + NADP+ <=> (S)-1-Pyrroline-5-carboxylate + NADPH + H+ (R01251, EC 1.5.1.2). Catalysed by pyrroline-5-carboxylate reductase: CTZ23_12420.

## Reaction sequence 39
(1) Choline <=> Betaine aldehyde. Choline + Acceptor <=> Betaine aldehyde + Reduced acceptor (R01025, EC 1.1.99.1). Catalysed by choline dehydrogenase: betA (CTZ23_07275).
(2) Betaine aldehyde <=> Betaine. Betaine aldehyde + NAD+ + H2O <=> Betaine + NADH + 2 H+ (R02565, EC 1.2.1.8). Catalysed by betaine-aldehyde dehydrogenase: CTZ23_07270. Alternatively: Betaine aldehyde + NADP+ + H2O <=> Betaine + NADPH + 2 H+ (R02566, EC 1.2.1.8). Catalysed by betaine-aldehyde dehydrogenase: CTZ23_07270.

## Reaction sequence 40
(1) Phosphatidate <=> CDP-diacylglycerol. CTP + Phosphatidate <=> Diphosphate + CDP-diacylglycerol (R01799, EC 2.7.7.41). Catalysed by phosphatidate cytidylyltransferase: CTZ23_07855.
(2) CDP-diacylglycerol <=> Phosphatidylserine. CDP-diacylglycerol + L-Serine <=> CMP + Phosphatidylserine (R01800, EC 2.7.8.8). Catalysed by CDP-diacylglycerol---serine O-phosphatidyltransferase: pssA (CTZ23_12890).
(3) Phosphatidylserine <=> Phosphatidylethanolamine. Phosphatidylserine <=> Phosphatidylethanolamine + CO2 (R02055, EC 4.1.1.65). Catalysed by phosphatidylserine decarboxylase: psd (CTZ23_00385).

## Reaction sequence 41
(1) Carbamoyl phosphate + L-Ornithine <=> L-Citrulline. Carbamoyl phosphate + L-Ornithine <=> Orthophosphate + L-Citrulline (R01398, EC 2.1.3.3). Catalysed by ornithine carbamoyltransferase: argF (CTZ23_07595).
(2) L-Citrulline + L-Aspartate <=> N-(L-Arginino)succinate. ATP + L-Citrulline + L-Aspartate <=> AMP + Diphosphate + N-(L-Arginino)succinate (R01954, EC 6.3.4.5). Catalysed by argininosuccinate synthase: CTZ23_04785.
(3) N-(L-Arginino)succinate <=> L-Arginine + Fumarate. N-(L-Arginino)succinate <=> Fumarate + L-Arginine (R01086, EC 4.3.2.1). Catalysed by argininosuccinate lyase: argH (CTZ23_14015).

## Reaction sequence 42
(1) L-Serine <=> O-Acetyl-L-serine. L-Serine + Acetyl-CoA <=> O-Acetyl-L-serine + CoA (R00586, EC 2.3.1.30). Catalysed by serine O-acetyltransferase: cysE (CTZ23_05730).
(2) O-Acetyl-L-serine + Hydrogen sulfide <=> L-Cysteine. O-Acetyl-L-serine + Hydrogen sulfide <=> L-Cysteine + Acetate (R00897, EC 2.5.1.47). Catalysed by cysteine synthase: cysK (CTZ23_06975).

## Reaction sequence 43
(1) L-Glutamate <=> gamma-L-Glutamyl-L-cysteine. ATP + L-Glutamate + L-Cysteine <=> ADP + Orthophosphate + gamma-L-Glutamyl-L-cysteine (R00894, EC 6.3.2.2). Catalysed by glutamate---cysteine ligase: CTZ23_00435.
(2) gamma-L-Glutamyl-L-cysteine <=> Glutathione. ATP + gamma-L-Glutamyl-L-cysteine + Glycine <=> ADP + Orthophosphate + Glutathione (R00497, EC 6.3.2.3). Catalysed by glutathione synthase: CTZ23_00605.

## Reaction sequence 44
(1) Acetyl-CoA <=> Acetyl phosphate. Acetyl-CoA + Orthophosphate <=> CoA + Acetyl phosphate (R00230, EC 2.3.1.8). Catalysed by phosphate acetyltransferase: CTZ23_02360.
(2) Acetyl phosphate <=> Acetate. ATP + Acetate <=> ADP + Acetyl phosphate (R00315, EC 2.7.2.1). Catalysed by acetate kinase: CTZ23_02365.

## Reaction sequence 45
(1) L-Proline <=> (S)-1-Pyrroline-5-carboxylate. L-Proline + Quinone <=> (S)-1-Pyrroline-5-carboxylate + Hydroquinone (R01253, EC 1.5.5.2). Catalysed by RHH-type transcriptional regulator, proline utilization regulon repressor / proline dehydrogenase / delta 1-pyrroline-5-carboxylate dehydrogenase: CTZ23_06290.
(2) (S)-1-Pyrroline-5-carboxylate <=> L-Glutamate 5-semialdehyde. L-Glutamate 5-semialdehyde <=> (S)-1-Pyrroline-5-carboxylate + H2O (R03314). Non-enzymatic.
(3) L-Glutamate 5-semialdehyde <=> L-Glutamate. L-Glutamate 5-semialdehyde + NADP+ + H2O <=> L-Glutamate + NADPH + H+ (R13148, EC 1.2.1.88). Catalysed by RHH-type transcriptional regulator, proline utilization regulon repressor / proline dehydrogenase / delta 1-pyrroline-5-carboxylate dehydrogenase: CTZ23_06290.

## Reaction sequence 46 (genes listed for only part of it)
(1) UDP-N-acetyl-alpha-D-glucosamine <=> UDP-3-O-(3-hydroxytetradecanoyl)-N-acetylglucosamine. (3R)-3-Hydroxytetradecanoyl-[acyl-carrier protein] + UDP-N-acetyl-alpha-D-glucosamine <=> Acyl-carrier protein + UDP-3-O-(3-hydroxytetradecanoyl)-N-acetylglucosamine (R04567, EC 2.3.1.129). Catalysed by UDP-N-acetylglucosamine acyltransferase: CTZ23_07820.
(2) UDP-3-O-(3-hydroxytetradecanoyl)-N-acetylglucosamine <=> UDP-3-O-(3-hydroxytetradecanoyl)-D-glucosamine. UDP-3-O-(3-hydroxytetradecanoyl)-N-acetylglucosamine + H2O <=> UDP-3-O-(3-hydroxytetradecanoyl)-D-glucosamine + Acetate (R04587, EC 3.5.1.108). Catalysed by UDP-3-O-[3-hydroxymyristoyl] N-acetylglucosamine deacetylase: CTZ23_00640.
(3) UDP-3-O-(3-hydroxytetradecanoyl)-D-glucosamine <=> UDP-2,3-bis(3-hydroxytetradecanoyl)glucosamine. UDP-3-O-(3-hydroxytetradecanoyl)-D-glucosamine + (3R)-3-Hydroxytetradecanoyl-[acyl-carrier protein] <=> UDP-2,3-bis(3-hydroxytetradecanoyl)glucosamine + Acyl-carrier protein (R04550, EC 2.3.1.191). Catalysed by UDP-3-O-[3-hydroxymyristoyl] glucosamine N-acyltransferase: lpxD (CTZ23_07830).
(4) UDP-2,3-bis(3-hydroxytetradecanoyl)glucosamine <=> Lipid X. UDP-2,3-bis(3-hydroxytetradecanoyl)glucosamine + H2O <=> UMP + Lipid X (R04549, EC 3.6.1.54). Catalysed by UDP-2,3-diacylglucosamine hydrolase: CTZ23_06250.
(5) UDP-2,3-bis(3-hydroxytetradecanoyl)glucosamine + Lipid X <=> Lipid A disaccharide. UDP-2,3-bis(3-hydroxytetradecanoyl)glucosamine + Lipid X <=> UDP + Lipid A disaccharide (R04606, EC 2.4.1.182). Catalysed by lipid-A-disaccharide synthase: CTZ23_07780.
(6) Lipid A disaccharide <=> 2,3,2'3'-Tetrakis(3-hydroxytetradecanoyl)-D-glucosaminyl-1,6-beta-D-glucosamine 1,4'-bisphosphate. ATP + Lipid A disaccharide <=> ADP + 2,3,2'3'-Tetrakis(3-hydroxytetradecanoyl)-D-glucosaminyl-1,6-beta-D-glucosamine 1,4'-bisphosphate (R04657, EC 2.7.1.130). Catalysed by tetraacyldisaccharide 4'-kinase: CTZ23_08070.
(7) 2,3,2'3'-Tetrakis(3-hydroxytetradecanoyl)-D-glucosaminyl-1,6-beta-D-glucosamine 1,4'-bisphosphate <=> 3-Deoxy-D-manno-octulosonyl-lipid IV(A). 2,3,2'3'-Tetrakis(3-hydroxytetradecanoyl)-D-glucosaminyl-1,6-beta-D-glucosamine 1,4'-bisphosphate + CMP-3-deoxy-D-manno-octulosonate <=> 3-Deoxy-D-manno-octulosonyl-lipid IV(A) + CMP (R04658, EC 2.4.99.12). Catalysed by 3-deoxy-D-manno-octulosonic-acid transferase: CTZ23_00725.
(8) 3-Deoxy-D-manno-octulosonyl-lipid IV(A) <=> KDO2-lipid IVA. 3-Deoxy-D-manno-octulosonyl-lipid IV(A) + CMP-3-deoxy-D-manno-octulosonate <=> KDO2-lipid IVA + CMP (R05074, EC 2.4.99.13). Catalysed by 3-deoxy-D-manno-octulosonic-acid transferase: CTZ23_00725.
(9) KDO2-lipid IVA <=> Lauroyl-KDO2-lipid IV(A). Dodecanoyl-[acyl-carrier protein] + KDO2-lipid IVA <=> Lauroyl-KDO2-lipid IV(A) + Acyl-carrier protein (R05146, EC 2.3.1.241). Catalysed by Kdo2-lipid IVA lauroyltransferase/acyltransferase: CTZ23_03045, CTZ23_10095, lpxL (CTZ23_13135).
(10) Lauroyl-KDO2-lipid IV(A) <=> KDO2-lipid A. Reaction R05075. No gene is listed for this step.

## Reaction sequence 47 (genes listed for only part of it)
(1) L-Aspartate <=> 4-Phospho-L-aspartate. Reaction R00480 (CTZ23_09410), as in step 1 of reaction sequence 9.
(2) 4-Phospho-L-aspartate <=> L-Aspartate 4-semialdehyde. Reaction R02291 (asd), as in step 2 of reaction sequence 9.
(3) L-Aspartate 4-semialdehyde <=> L-Homoserine. Reaction R01773 (CTZ23_14105), as in step 3 of reaction sequence 21. Alternatively: Reaction R01775 (CTZ23_14105), as in step 3 of reaction sequence 21.
(4) L-Homoserine <=> O-Succinyl-L-homoserine. Succinyl-CoA + L-Homoserine <=> CoA + O-Succinyl-L-homoserine (R01777, EC 2.3.1.46). Catalysed by homoserine O-acetyltransferase/O-succinyltransferase: CTZ23_02300.
(5) O-Succinyl-L-homoserine <=> L-Cystathionine. Reaction R03260. No gene is listed for this step.
(6) From the product of step 3: L-Homoserine <=> O-Phospho-L-homoserine. Reaction R01771 (thrH, CTZ23_01255), as in step 4 of reaction sequence 21.
(7) O-Phospho-L-homoserine <=> L-Cystathionine. Reaction R13363. No gene is listed for this step.
(8) L-Cystathionine <=> L-Homocysteine. L-Cystathionine + H2O <=> L-Homocysteine + Ammonia + Pyruvate (R01286, EC 4.4.1.13). Catalysed by cysteine-S-conjugate beta-lyase: CTZ23_01925.
(9) L-Homocysteine <=> L-Methionine. 5-Methyltetrahydrofolate + L-Homocysteine <=> Tetrahydrofolate + L-Methionine (R00946, EC 2.1.1.13). Catalysed by 5-methyltetrahydrofolate--homocysteine methyltransferase: CTZ23_04245. Alternatively: 5-Methyltetrahydropteroyltri-L-glutamate + L-Homocysteine <=> Tetrahydropteroyltri-L-glutamate + L-Methionine (R04405, EC 2.1.1.14). Catalysed by 5-methyltetrahydropteroyltriglutamate--homocysteine methyltransferase: CTZ23_07330.

## Reaction sequence 48 (genes listed for only part of it)
(1) Acetyl-CoA <=> Pyruvate. Reaction R01196 or R10866. No gene is listed for this step.
(2) Pyruvate <=> Phosphoenolpyruvate. ATP + Pyruvate + H2O <=> AMP + Phosphoenolpyruvate + Orthophosphate (R00199, EC 2.7.9.2). Catalysed by pyruvate, water dikinase: CTZ23_05900.
(3) Phosphoenolpyruvate <=> Oxaloacetate. Orthophosphate + Oxaloacetate <=> H2O + Phosphoenolpyruvate + CO2 (R00345, EC 4.1.1.31). Catalysed by phosphoenolpyruvate carboxylase: CTZ23_15005.
(4) Oxaloacetate <=> (S)-Malate. Reaction R00342 (CTZ23_12940), as in step 10 of reaction sequence 3.
(5) (S)-Malate <=> Fumarate. Reaction R01082 (CTZ23_02350, fumC), as in step 9 of reaction sequence 3.
(6) Fumarate <=> Succinate. Reaction R02164 (CTZ23_10880, CTZ23_10875, sdhC, sdhD), as in step 8 of reaction sequence 3.
(7) Succinate <=> Succinyl-CoA. Reaction R00405 (sucD, CTZ23_10855), as in step 7 of reaction sequence 3.
(8) Succinyl-CoA <=> 2-Oxoglutarate. Reaction R01197. No gene is listed for this step.
(9) 2-Oxoglutarate <=> Isocitrate. Reaction R00267 (CTZ23_02985, CTZ23_05305), as in step 3 of reaction sequence 3.
(10) Isocitrate <=> cis-Aconitate. Reaction R01900 (CTZ23_06035), as in step 2 of reaction sequence 3.
(11) cis-Aconitate <=> Citrate. Reaction R01325 (CTZ23_06035), as in step 2 of reaction sequence 3.
(12) Citrate <=> (3S)-Citryl-CoA. Reaction R01322. No gene is listed for this step.
(13) (3S)-Citryl-CoA <=> Oxaloacetate + Acetyl-CoA. Reaction R00354. No gene is listed for this step.

## Reaction sequence 49
(1) Phenylacetic acid <=> Phenylacetyl-CoA. ATP + Phenylacetic acid + CoA <=> AMP + Diphosphate + Phenylacetyl-CoA (R02539, EC 6.2.1.30). Catalysed by phenylacetate-CoA ligase: paaF (CTZ23_08315).
(2) Phenylacetyl-CoA <=> 2-(1,2-Epoxy-1,2-dihydrophenyl)acetyl-CoA. Phenylacetyl-CoA + Oxygen + NADPH + H+ <=> 2-(1,2-Epoxy-1,2-dihydrophenyl)acetyl-CoA + H2O + NADP+ (R09838, EC 1.14.13.149). Catalysed by ring-1,2-phenylacetyl-CoA epoxidase subunit PaaA: CTZ23_08360; ring-1,2-phenylacetyl-CoA epoxidase subunit PaaB: CTZ23_08355; ring-1,2-phenylacetyl-CoA epoxidase subunit PaaC: paaI (CTZ23_08350); ring-1,2-phenylacetyl-CoA epoxidase subunit PaaD: paaJ (CTZ23_08345); ring-1,2-phenylacetyl-CoA epoxidase subunit PaaE: paaK (CTZ23_08340).
(3) 2-(1,2-Epoxy-1,2-dihydrophenyl)acetyl-CoA <=> 2-Oxepin-2(3H)-ylideneacetyl-CoA (R09837, EC 5.3.3.18). Catalysed by 2-(1,2-epoxy-1,2-dihydrophenyl)acetyl-CoA isomerase: CTZ23_08330.
(4) 2-Oxepin-2(3H)-ylideneacetyl-CoA <=> 3-Oxo-5,6-dehydrosuberyl-CoA semialdehyde. 2-Oxepin-2(3H)-ylideneacetyl-CoA + H2O <=> 3-Oxo-5,6-dehydrosuberyl-CoA semialdehyde (R09836, EC 3.3.2.12). Catalysed by oxepin-CoA hydrolase / 3-oxo-5,6-dehydrosuberyl-CoA semialdehyde dehydrogenase: paaZ (CTZ23_08365).
(5) 3-Oxo-5,6-dehydrosuberyl-CoA semialdehyde <=> 3-Oxo-5,6-dehydrosuberyl-CoA. 3-Oxo-5,6-dehydrosuberyl-CoA semialdehyde + NADP+ + H2O <=> 3-Oxo-5,6-dehydrosuberyl-CoA + NADPH + H+ (R09820, EC 1.2.1.91). Catalysed by oxepin-CoA hydrolase / 3-oxo-5,6-dehydrosuberyl-CoA semialdehyde dehydrogenase: paaZ.
(6) 3-Oxo-5,6-dehydrosuberyl-CoA <=> 5-Carboxy-2-pentenoyl-CoA. 3-Oxo-5,6-dehydrosuberyl-CoA + CoA <=> 5-Carboxy-2-pentenoyl-CoA + Acetyl-CoA (R09839, EC 2.3.1.223). Catalysed by 2-(1,2-epoxy-1,2-dihydrophenyl)acetyl-CoA isomerase: CTZ23_08330.
(7) 5-Carboxy-2-pentenoyl-CoA <=> (3S)-3-Hydroxyadipyl-CoA. 5-Carboxy-2-pentenoyl-CoA + H2O <=> (3S)-3-Hydroxyadipyl-CoA (R06942, EC 4.2.1.17). Catalysed by enoyl-CoA hydratase: CTZ23_08335; 3-hydroxyacyl-CoA dehydrogenase / enoyl-CoA hydratase / 3-hydroxybutyryl-CoA epimerase: CTZ23_03450; 3-hydroxyacyl-CoA dehydrogenase / enoyl-CoA hydratase / 3-hydroxybutyryl-CoA epimerase / enoyl-CoA isomerase: fadB.
(8) (3S)-3-Hydroxyadipyl-CoA <=> 3-Oxoadipyl-CoA. (3S)-3-Hydroxyadipyl-CoA + NAD+ <=> 3-Oxoadipyl-CoA + NADH + H+ (R06941, EC 1.1.1.157, 1.1.1.35). Catalysed by 3-hydroxybutyryl-CoA dehydrogenase: CTZ23_08325; 3-hydroxyacyl-CoA dehydrogenase / enoyl-CoA hydratase / 3-hydroxybutyryl-CoA epimerase: CTZ23_03450; 3-hydroxyacyl-CoA dehydrogenase / enoyl-CoA hydratase / 3-hydroxybutyryl-CoA epimerase / enoyl-CoA isomerase: fadB.
(9) 3-Oxoadipyl-CoA <=> Succinyl-CoA. Succinyl-CoA + Acetyl-CoA <=> CoA + 3-Oxoadipyl-CoA (R00829, EC 2.3.1.16). Catalysed by acetyl-CoA acyltransferase: fadA.

## Reaction sequence 50 (genes listed for only part of it)
(1) GTP <=> 2,5-Diamino-6-(5-phospho-D-ribosylamino)pyrimidin-4(3H)-one. GTP + 4 H2O <=> Formate + 2,5-Diamino-6-(5-phospho-D-ribosylamino)pyrimidin-4(3H)-one + 2 Orthophosphate (R00425, EC 3.5.4.25). Catalysed by GTP cyclohydrolase II: ribA (CTZ23_01800), ribA (CTZ23_02505); 3,4-dihydroxy 2-butanone 4-phosphate synthase / GTP cyclohydrolase II: ribB (CTZ23_14810).
(2) 2,5-Diamino-6-(5-phospho-D-ribosylamino)pyrimidin-4(3H)-one <=> 5-Amino-6-(5'-phosphoribosylamino)uracil. 2,5-Diamino-6-(5-phospho-D-ribosylamino)pyrimidin-4(3H)-one + H2O <=> 5-Amino-6-(5'-phosphoribosylamino)uracil + Ammonia (R03459, EC 3.5.4.26). Catalysed by diaminohydroxyphosphoribosylaminopyrimidine deaminase / 5-amino-6-(5-phosphoribosylamino)uracil reductase: ribD (CTZ23_14190).
(3) 5-Amino-6-(5'-phosphoribosylamino)uracil <=> 5-Amino-6-(5'-phospho-D-ribitylamino)uracil. 5-Amino-6-(5'-phospho-D-ribitylamino)uracil + NADP+ <=> 5-Amino-6-(5'-phosphoribosylamino)uracil + NADPH + H+ (R03458, EC 1.1.1.193). Catalysed by diaminohydroxyphosphoribosylaminopyrimidine deaminase / 5-amino-6-(5-phosphoribosylamino)uracil reductase: ribD.
(4) 5-Amino-6-(5'-phospho-D-ribitylamino)uracil <=> 5-Amino-6-(1-D-ribitylamino)uracil. Reaction R07280. No gene is listed for this step.
(5) New starting compound: D-Ribulose 5-phosphate <=> L-3,4-Dihydroxybutan-2-one 4-phosphate. D-Ribulose 5-phosphate <=> L-3,4-Dihydroxybutan-2-one 4-phosphate + Formate (R07281, EC 4.1.99.12). Catalysed by 3,4-dihydroxy 2-butanone 4-phosphate synthase / GTP cyclohydrolase II: ribB.
(6) 5-Amino-6-(1-D-ribitylamino)uracil + L-3,4-Dihydroxybutan-2-one 4-phosphate <=> 6,7-Dimethyl-8-(D-ribityl)lumazine. 5-Amino-6-(1-D-ribitylamino)uracil + L-3,4-Dihydroxybutan-2-one 4-phosphate <=> 6,7-Dimethyl-8-(D-ribityl)lumazine + 2 H2O + Orthophosphate (R04457, EC 2.5.1.78). Catalysed by 6,7-dimethyl-8-ribityllumazine synthase: CTZ23_14815.
(7) 6,7-Dimethyl-8-(D-ribityl)lumazine <=> Riboflavin. 2 6,7-Dimethyl-8-(D-ribityl)lumazine <=> Riboflavin + 5-Amino-6-(1-D-ribitylamino)uracil (R00066, EC 2.5.1.9). Catalysed by riboflavin synthase: CTZ23_14180.
(8) Riboflavin <=> FMN. ATP + Riboflavin <=> ADP + FMN (R00549, EC 2.7.1.26). Catalysed by riboflavin kinase / FMN adenylyltransferase: ribF (CTZ23_00140).
(9) FMN <=> FAD. ATP + FMN <=> Diphosphate + FAD (R00161, EC 2.7.7.2). Catalysed by riboflavin kinase / FMN adenylyltransferase: ribF.

## Reaction sequence 51 (genes listed for only part of it)
(1) Chorismate <=> 4-Hydroxybenzoate. 4-Hydroxybenzoate + Pyruvate <=> Chorismate (R01302, EC 4.1.3.40). Catalysed by chorismate lyase: CTZ23_10285.
(2) 4-Hydroxybenzoate + all-trans-Polyprenyl diphosphate <=> 4-Hydroxy-3-polyprenylbenzoate. all-trans-Polyprenyl diphosphate + 4-Hydroxybenzoate <=> 4-Hydroxy-3-polyprenylbenzoate + Diphosphate (R05000, EC 2.5.1.39). Catalysed by 4-hydroxybenzoate polyprenyltransferase: CTZ23_10280.
(3) 4-Hydroxy-3-polyprenylbenzoate <=> 2-Polyprenylphenol. Reaction R04985. No gene is listed for this step.
(4) 2-Polyprenylphenol <=> 2-Polyprenyl-6-hydroxyphenol. 2-Polyprenylphenol + NADPH + H+ + Oxygen <=> 2-Polyprenyl-6-hydroxyphenol + NADP+ + H2O (R08768, EC 1.14.13.240). Catalysed by 2-polyprenylphenol 6-hydroxylase: CTZ23_04655.
(5) 2-Polyprenyl-6-hydroxyphenol <=> 2-Polyprenyl-6-methoxyphenol. 2-Polyprenyl-6-hydroxyphenol + S-Adenosyl-L-methionine <=> 2-Polyprenyl-6-methoxyphenol + S-Adenosyl-L-homocysteine (R08769, EC 2.1.1.222). Catalysed by 2-polyprenyl-6-hydroxyphenyl methylase / 3-demethylubiquinone-9 3-methyltransferase: ubiG (CTZ23_00210).
(6) 2-Polyprenyl-6-methoxyphenol <=> 2-Methoxy-6-all-trans-polyprenyl-1,4-benzoquinol. 2-Polyprenyl-6-methoxyphenol + Oxygen <=> 2-Methoxy-6-all-trans-polyprenyl-1,4-benzoquinol + H2O (R12658, EC 1.14.13.-). Catalysed by 2-octaprenyl-6-methoxyphenol hydroxylase: CTZ23_04650.
(7) 2-Methoxy-6-all-trans-polyprenyl-1,4-benzoquinol <=> 5-Methoxy-2-methyl-3-(all-trans-polyprenyl)benzene-1,4-diol. S-Adenosyl-L-methionine + 2-Methoxy-6-all-trans-polyprenyl-1,4-benzoquinol <=> S-Adenosyl-L-homocysteine + 5-Methoxy-2-methyl-3-(all-trans-polyprenyl)benzene-1,4-diol (R09737, EC 2.1.1.201). Catalysed by demethylmenaquinone methyltransferase / 2-methoxy-6-polyprenyl-1,4-benzoquinol methylase: ubiE (CTZ23_13575).
(8) 5-Methoxy-2-methyl-3-(all-trans-polyprenyl)benzene-1,4-diol <=> 3-Demethylubiquinol. 5-Methoxy-2-methyl-3-(all-trans-polyprenyl)benzene-1,4-diol + Reduced acceptor + Oxygen <=> 3-Demethylubiquinol + Acceptor + H2O (R12067, EC 1.14.99.60). Catalysed by 3-demethoxyubiquinol 3-hydroxylase: coq7 (CTZ23_06000).
(9) 3-Demethylubiquinol <=> Ubiquinol. S-Adenosyl-L-methionine + 3-Demethylubiquinol <=> S-Adenosyl-L-homocysteine + Ubiquinol (R12657, EC 2.1.1.64). Catalysed by 2-polyprenyl-6-hydroxyphenyl methylase / 3-demethylubiquinone-9 3-methyltransferase: ubiG.

## Reaction sequence 52 (genes listed for only part of it)
(1) D-Glyceraldehyde 3-phosphate + Pyruvate <=> 1-Deoxy-D-xylulose 5-phosphate. Pyruvate + D-Glyceraldehyde 3-phosphate <=> 1-Deoxy-D-xylulose 5-phosphate + CO2 (R05636, EC 2.2.1.7). Catalysed by 1-deoxy-D-xylulose-5-phosphate synthase: CTZ23_01805.
(2) 1-Deoxy-D-xylulose 5-phosphate <=> 2-C-Methyl-D-erythritol 4-phosphate. 2-C-Methyl-D-erythritol 4-phosphate + NADP+ <=> 1-Deoxy-D-xylulose 5-phosphate + NADPH + H+ (R05688, EC 1.1.1.267). Catalysed by 1-deoxy-D-xylulose-5-phosphate reductoisomerase: CTZ23_07850.
(3) 2-C-Methyl-D-erythritol 4-phosphate <=> 4-(Cytidine 5'-diphospho)-2-C-methyl-D-erythritol. 2-C-Methyl-D-erythritol 4-phosphate + CTP <=> 4-(Cytidine 5'-diphospho)-2-C-methyl-D-erythritol + Diphosphate (R05633, EC 2.7.7.60). Catalysed by 2-C-methyl-D-erythritol 4-phosphate cytidylyltransferase: CTZ23_06390.
(4) 4-(Cytidine 5'-diphospho)-2-C-methyl-D-erythritol <=> 2-Phospho-4-(cytidine 5'-diphospho)-2-C-methyl-D-erythritol. 4-(Cytidine 5'-diphospho)-2-C-methyl-D-erythritol + ATP <=> 2-Phospho-4-(cytidine 5'-diphospho)-2-C-methyl-D-erythritol + ADP (R05634, EC 2.7.1.148). Catalysed by 4-diphosphocytidyl-2-C-methyl-D-erythritol kinase: CTZ23_11015.
(5) 2-Phospho-4-(cytidine 5'-diphospho)-2-C-methyl-D-erythritol <=> 2-C-Methyl-D-erythritol 2,4-cyclodiphosphate. 2-Phospho-4-(cytidine 5'-diphospho)-2-C-methyl-D-erythritol <=> 2-C-Methyl-D-erythritol 2,4-cyclodiphosphate + CMP (R05637, EC 4.6.1.12). Catalysed by 2-C-methyl-D-erythritol 2,4-cyclodiphosphate synthase: CTZ23_07800.
(6) 2-C-Methyl-D-erythritol 2,4-cyclodiphosphate <=> 1-Hydroxy-2-methyl-2-butenyl 4-diphosphate. 2-C-Methyl-D-erythritol 2,4-cyclodiphosphate + 2 Reduced ferredoxin <=> 1-Hydroxy-2-methyl-2-butenyl 4-diphosphate + H2O + 2 Oxidized ferredoxin (R08689, EC 1.17.7.1). Catalysed by (E)-4-hydroxy-3-methylbut-2-enyl-diphosphate synthase: CTZ23_12600. Alternatively: 1-Hydroxy-2-methyl-2-butenyl 4-diphosphate + H2O + Oxidized flavodoxin <=> 2-C-Methyl-D-erythritol 2,4-cyclodiphosphate + Reduced flavodoxin (R10859, EC 1.17.7.3). Catalysed by (E)-4-hydroxy-3-methylbut-2-enyl-diphosphate synthase: CTZ23_12600.
(7) 1-Hydroxy-2-methyl-2-butenyl 4-diphosphate <=> Isopentenyl diphosphate. 1-Hydroxy-2-methyl-2-butenyl 4-diphosphate + 2 Reduced ferredoxin + 2 H+ <=> Isopentenyl diphosphate + 2 Oxidized ferredoxin + H2O (R05884, EC 1.17.7.4). Catalysed by 4-hydroxy-3-methylbut-2-en-1-yl diphosphate reductase: CTZ23_01570.
(8) Isopentenyl diphosphate <=> Dimethylallyl diphosphate. Reaction R01123. No gene is listed for this step.

## Reaction sequence 53 (genes listed for only part of it)
(1) beta-D-Glucose 6-phosphate <=> D-Glucono-1,5-lactone 6-phosphate. Reaction R02736 or R10907. No gene is listed for this step.
(2) D-Glucono-1,5-lactone 6-phosphate <=> 6-Phospho-D-gluconate. Reaction R02035. No gene is listed for this step.
(3) 6-Phospho-D-gluconate <=> D-Ribulose 5-phosphate. Reaction R01528 or R10221. No gene is listed for this step.
(4) D-Ribulose 5-phosphate <=> D-Xylulose 5-phosphate. Reaction R01529 (CTZ23_12185), as in step 4 of reaction sequence 26.
(5) From the product of step 3: D-Ribulose 5-phosphate <=> D-Ribose 5-phosphate. Reaction R01056 (rpiA), as in step 5 of reaction sequence 26.
(6) D-Ribose 5-phosphate + D-Xylulose 5-phosphate <=> Sedoheptulose 7-phosphate + D-Glyceraldehyde 3-phosphate. Reaction R01641 (tkt), as in step 3 of reaction sequence 26.
(7) Sedoheptulose 7-phosphate + D-Glyceraldehyde 3-phosphate <=> D-Erythrose 4-phosphate + D-Fructose 6-phosphate. Reaction R08575 (tal), as in step 2 of reaction sequence 26.
(8) D-Erythrose 4-phosphate + D-Xylulose 5-phosphate <=> D-Fructose 6-phosphate + D-Glyceraldehyde 3-phosphate. Reaction R01067 (tkt), as in step 1 of reaction sequence 26.
(9) D-Fructose 6-phosphate <=> alpha-D-Glucose 6-phosphate. alpha-D-Glucose 6-phosphate <=> D-Fructose 6-phosphate (R13199, EC 5.3.1.9). Catalysed by glucose-6-phosphate isomerase: CTZ23_14850.
(10) alpha-D-Glucose 6-phosphate <=> beta-D-Glucose 6-phosphate (R02739, EC 5.3.1.9). Catalysed by glucose-6-phosphate isomerase: CTZ23_14850.

## Reaction sequence 54 (genes listed for only part of it)
(1) Glycine <=> L-Serine. 5,10-Methylenetetrahydrofolate + Glycine + H2O <=> Tetrahydrofolate + L-Serine (R00945, EC 2.1.2.1). Catalysed by glycine hydroxymethyltransferase: CTZ23_05075.
(2) L-Serine <=> Hydroxypyruvate. Reaction R00588. No gene is listed for this step.
(3) Hydroxypyruvate <=> D-Glycerate. D-Glycerate + NAD+ <=> Hydroxypyruvate + NADH + H+ (R01388, EC 1.1.1.29, 1.1.1.81). Catalysed by glycerate dehydrogenase: CTZ23_13375; glyoxylate/hydroxypyruvate/2-ketogluconate reductase: CTZ23_09145.
(4) D-Glycerate <=> 2-Phospho-D-glycerate. D-Glycerate + ATP <=> 2-Phospho-D-glycerate + ADP (R08572, EC 2.7.1.165). Catalysed by glycerate 2-kinase: CTZ23_13095.
(5) 2-Phospho-D-glycerate <=> Phosphoenolpyruvate. Reaction R00658 (CTZ23_06380), as in step 2 of reaction sequence 11.
(6) Phosphoenolpyruvate <=> Oxaloacetate. Reaction R00345 (CTZ23_15005), as in step 3 of reaction sequence 48.
(7) Oxaloacetate <=> (S)-Malate. Reaction R00342 (CTZ23_12940), as in step 10 of reaction sequence 3.
(8) (S)-Malate <=> L-Malyl-CoA. Reaction R01256. No gene is listed for this step.
(9) L-Malyl-CoA <=> Glyoxylate. Reaction R00473. No gene is listed for this step.
(10) Glyoxylate <=> Glycine. Reaction R00588. No gene is listed for this step.

This pathway is Metabolic pathways - Acinetobacter indicus.
KEGG pathway aid01100
